Nucleotide Metabolism in Succinivibrio dextrinosolvens DSM 3072
Subsystem of EMBL GEMs Succinivibrio dextrinosolvens DSM 3072, a genome-scale metabolic model of Succinivibrio dextrinosolvens DSM 3072. It holds 3 reactions and 3 genes.
The model file names no subsystems; reactions are grouped by the subsystem or pathway that their identifiers have in BiGG, VMH, KEGG or MetaCyc, so a group may be only a fragment of its pathway.

1. Adenylate kinase (Inorganic triphosphate) (ADK2), EC 2.7.4.3
   AMP + Inorganic triphosphate ⇌ ADP + Diphosphate  (cytosol)

2. CMP deaminase (CMPDAi), EC 3.5.4.12
   CMP + H+ + H2O → Ammonium + UMP  (cytosol)
   Genes: WP_078927700.1 or WP_078928917.1

3. 5-Methylcytosine aminohydrolase (MCSNAH), EC 3.5.4.1
   H+ + H2O + 5-Methylcytosine ⇌ Ammonium + Thymine  (cytosol)
   Genes: WP_078929142.1